De Novo Triacylglycerol Biosynthesis TG(20:1(11Z)/22:4(7Z,10Z,13Z,16Z)/20:3(8Z,11Z,14Z)) (PW142648)

Organism: Mus musculus
Category: Metabolic
Propagated by homology from PW035399

Reactions among these elements
1. Dihydroxyacetone phosphate + NADH => Glycerol 3-phosphate + NAD; enzyme: Glycerol-3-phosphate dehydrogenase [NAD(+)], cytoplasmic (Gpd1)
2. Gondoyl-CoA + Glycerol 3-phosphate => Coenzyme A + LysoPA(20:1(11Z)/0:0); enzyme: Glycerol-3-phosphate acyltransferase (Gpam)
3. LysoPA(20:1(11Z)/0:0) + Adrenoyl-CoA => Coenzyme A + PA(20:1(11Z)/22:4(7Z,10Z,13Z,16Z)); enzyme: 1-Acyl-sn-glycerol-3-phosphate acyltransferase (Agpat2)
4. PA(20:1(11Z)/22:4(7Z,10Z,13Z,16Z)) + Water => DG(20:1(11Z)/22:4(7Z,10Z,13Z,16Z)/0:0) + Phosphate; enzyme: Phosphatidate phosphatase (Lpin1)
5. DG(20:1(11Z)/22:4(7Z,10Z,13Z,16Z)/0:0) + Dihomo-γ-Linolenoyl-CoA => TG(20:1(11Z)/22:4(7Z,10Z,13Z,16Z)/20:3(8Z,11Z,14Z)) + Coenzyme A; enzyme: Diacylglycerol O-acyltransferase

Proteins
Glycerol-3-phosphate dehydrogenase [NAD(+)], cytoplasmic (Gpd1, P13707); Glycerol-3-phosphate dehydrogenase [NAD(+)], cytoplasmic (Gpd1, Q5DTS5); Glycerol-3-phosphate acyltransferase; 1-acyl-sn-glycerol-3-phosphate acyltransferase

Genes in the diagram
Gpam, Agpat1, Lpin1, Dgat1

Metabolites
Adrenoyl-CoA; Coenzyme A; DG(20:1(11Z)/22:4(7Z,10Z,13Z,16Z)/0:0); Dihomo-γ-Linolenoyl-CoA; Dihydroxyacetone phosphate; Glycerol 3-phosphate; Gondoyl-CoA; Hydrogen Ion; LysoPA(20:1(11Z)/0:0); NAD; NADH; PA(20:1(11Z)/22:4(7Z,10Z,13Z,16Z)); Phosphate; TG(20:1(11Z)/22:4(7Z,10Z,13Z,16Z)/20:3(8Z,11Z,14Z)); Water

Description
A triglyceride (TG, triacylglycerol, TAG, or triacylglyceride) is an ester derived from glycerol and three fatty acids. Triglycerides are the main constituents of body fat in humans and other animals, as well as vegetable fat. They are also present in the blood to enable the bidirectional transference of adipose fat and blood glucose from the liver, and are a major component of human skin oils. (Wikipedia) De novo biosynthesis of triglycerides is also known as the phosphatidic acid pathway, and it is mainly associated with the liver and adipose tissue. All membrane-localized enzymes are coloured dark green in the image. First, dihydroxyacetone phosphate (or glycerone phosphate) from glycolysis is used by the cytosolic enzyme glycerol-3-phosphate dehydrogenase [NAD(+)] to synthesize sn-glycerol 3-phosphate. Second, the mitochondrial outer membrane enzyme glycerol-3-phosphate acyltransferase esterifies an acyl-group to the sn-1 position of sn-glycerol 3-phosphate to form 1-acyl-sn-glycerol 3-phosphate (lysophosphatidic acid or LPA). The next three steps are localized to the endoplasmic reticulum membrane. The enzyme 1-acyl-sn-glycerol-3-phosphate acyltransferase converts LPA into phosphatidic acid (1,2-diacyl-sn-glycerol 3-phosphate) by esterifying an acyl-group to the sn-2 position of the glycerol backbone. Next, magnesium-dependent phosphatidate phosphatase catalyzes the conversion of phosphatidic acid into diacylglycerol. Last, the enzyme diacylglycerol O-acyltransferase synthesizes triacylglycerol from diacylglycerol and a fatty acyl-CoA.